iCre1355_hetero (FarukEfe/McMasterU-iGEM-2025-Modelling): Valine, leucine and isoleucine degradation
Organism: Chlamydomonas reinhardtii
33 reactions and 22 genes.

- Hydroxymethylglutaryl-CoA <-> 3-Methylglutaconyl-CoA + H2O in the mitochondria. methylglutaconyl-coa hydratase, encoded by Cre02.g091850.t1.2.
- Hydroxymethylglutaryl-CoA -> Acetyl-CoA + Acetoacetate + H+ in the mitochondria. hydroxymethylglutaryl-coa lyase (EC 4.1.3.4), encoded by Cre12.g485550.t1.2.
- Acetyl-CoA + H2O + Acetoacetyl-CoA -> Hydroxymethylglutaryl-CoA + Coenzyme A in the cytosol. hydroxymethylglutaryl-coa synthase (EC 2.3.3.10), encoded by Cre16.g678850.t1.1.
- (S)-3-Methyl-2-oxopentanoate + Coenzyme A + Nicotinamide adenine dinucleotide -> (S)-2-Methylbutanoyl-CoA + CO2 + Nicotinamide adenine dinucleotide - reduced in the mitochondria. 2-oxoisovalerate dehydrogenase (acylating; 3-methyl-2-oxopentanoate), mitochondrial (EC 1.2.1, 1.2.1.25), encoded by Cre06.g311050.t1.2 or Cre12.g539900.t1.1 or Cre04.g228350.t1.1.
- (S)-2-Methylbutanoyl-CoA + Flavin adenine dinucleotide oxidized -> trans-2-Methylbut-2-enoyl-CoA + Flavin adenine dinucleotide reduced in the mitochondria. 2-methylacyl-coa dehydrogenase, trans-2-Methylbut-2-enoyl-CoA forming, encoded by Cre06.g296400.t1.2.
- trans-2-Methylbut-2-enoyl-CoA + H2O -> (S)-3-Hydroxy-2-methylbutyryl-CoA in the mitochondria. enoyl-coa hydratase, 3-Hydroxy-2-methylbutyryl-CoA forming, encoded by Cre10.g463150.t1.1.
- (S)-3-Hydroxy-2-methylbutyryl-CoA + Nicotinamide adenine dinucleotide <-> 2-Methyl-3-acetoacetyl-CoA + Nicotinamide adenine dinucleotide - reduced + H+ in the mitochondria. (2S,3S)-3-hydroxy-2-methylbutanoyl-CoA:NAD+ oxidoreductase, encoded by Cre16.g695050.t1.2 or Cre06.g308100.t1.2.
- Coenzyme A + 2-Methyl-3-acetoacetyl-CoA -> Propanoyl-CoA + Acetyl-CoA in the mitochondria. Acetyl-CoA C-acyltransferase, encoded by Cre17.g723650.t1.2.
- Dihydrolipoamide + Nicotinamide adenine dinucleotide <-> H+ + Lipoamide + Nicotinamide adenine dinucleotide - reduced in the mitochondria. dihydrolipoamide dehydrogenase (E3), mitochondrial, encoded by Cre18.g749847.t1.1 or Cre18.g749847.t2.1.
- 2-Methyl-1-hydroxybutyl-ThPP + Lipoamide -> S-(2-Methylbutanoyl)-dihydrolipoamide + Thiamine diphosphate in the mitochondria. 3-methyl-2-oxobutanoate dehydrogenase, 2-Methyl-1-hydroxybutyl-ThPP transforming, encoded by Cre12.g539900.t1.1 and Cre06.g311050.t1.2.
- Coenzyme A + S-(2-Methylbutanoyl)-dihydrolipoamide -> (S)-2-Methylbutanoyl-CoA + Dihydrolipoamide in the mitochondria. dihydrolipoyllysine-residue (2-methylpropanoyl)transferase, 2-Methylbutanoyl-CoA forming (EC 2.3.1.168), encoded by Cre04.g228350.t1.1.
- 3-Methyl-2-oxobutanoate + Thiamine diphosphate + H+ -> 2-Methyl-1-hydroxypropyl-ThPP + CO2 in the mitochondria. 3-methyl-2-oxobutanoate dehydrogenase (EC 1.2.4.4), encoded by Cre12.g539900.t1.1 and Cre06.g311050.t1.2.
- 2-Methyl-1-hydroxypropyl-ThPP + Lipoamide -> S-(2-Methylpropanoyl)-dihydrolipoamide + Thiamine diphosphate in the mitochondria. 3-methyl-2-oxobutanoate dehydrogenase, 2-Methyl-1-hydroxypropyl-ThPP transforming, encoded by Cre12.g539900.t1.1 and Cre06.g311050.t1.2.
- Coenzyme A + S-(2-Methylpropanoyl)-dihydrolipoamide -> Isobutyryl-CoA + Dihydrolipoamide in the mitochondria. dihydrolipoyllysine-residue (2-methylpropanoyl)transferase, Isobutyryl-CoA forming (EC 2.3.1.168), encoded by Cre04.g228350.t1.1.
- Isobutyryl-CoA + Flavin adenine dinucleotide oxidized -> 2-Methylprop-2-enoyl-CoA + Flavin adenine dinucleotide reduced in the mitochondria. 2-methylacyl-coa dehydrogenase, 2-Methylprop-2-enoyl-CoA forming, encoded by Cre06.g296400.t1.2.
- 2-Methylprop-2-enoyl-CoA + H2O -> (S)-3-Hydroxyisobutyryl-CoA in the mitochondria. enoyl-coa hydratase, 3-Hydroxyisobutyryl-CoA forming, encoded by Cre10.g463150.t1.1.
- (S)-3-Hydroxyisobutyryl-CoA + H2O -> Coenzyme A + (S)-3-Hydroxyisobutyrate + H+ in the mitochondria. 3-hydroxyisobutyryl-coa hydrolase, mitochondrial (EC 3.1.2.4), encoded by Cre06.g278215.t1.1.
- (S)-3-Hydroxyisobutyrate + Nicotinamide adenine dinucleotide <-> (S)-Methylmalonate semialdehyde + Nicotinamide adenine dinucleotide - reduced + H+ in the mitochondria. 3-Hydroxy-2-methylpropanoate:NAD+ oxidoreductase (EC 1.1.1.31, 1.1.1.35), encoded by Cre16.g684550.t1.1 or Cre16.g695050.t1.2 or Cre06.g308100.t1.2 or Cre14.g630859.t1.1.
- (S)-Methylmalonate semialdehyde + Nicotinamide adenine dinucleotide + H2O -> Methylmalonate + Nicotinamide adenine dinucleotide - reduced + 2 H+ in the mitochondria. aldehyde dehydrogenase (NAD+) (EC 1.2.1.3), encoded by Cre12.g500150.t1.1.
- (S)-Methylmalonate semialdehyde + Coenzyme A + Nicotinamide adenine dinucleotide -> Propanoyl-CoA + CO2 + Nicotinamide adenine dinucleotide - reduced in the mitochondria. methylmalonate-semialdehyde dehydrogenase (acylating) (EC 1.2.1.27), encoded by Cre16.g675650.t1.2.
- (S)-3-Methyl-2-oxopentanoate + Thiamine diphosphate + H+ -> 2-Methyl-1-hydroxybutyl-ThPP + CO2 in the mitochondria. 3-methyl-2-oxobutanoate dehydrogenase, 3-Methyl-2-oxopentanoate transforming (EC 1.2.4.4), encoded by Cre12.g539900.t1.1 and Cre06.g311050.t1.2.
- 4-Methyl-2-oxopentanoate + Thiamine diphosphate + H+ -> 3-Methyl-1-hydroxybutyl-ThPP + CO2 in the mitochondria. 3-methyl-2-oxobutanoate dehydrogenase, 4-Methyl-2-oxopentanoate transforming (EC 1.2.4.4), encoded by Cre12.g539900.t1.1 and Cre06.g311050.t1.2.
- 3-Methyl-1-hydroxybutyl-ThPP + Lipoamide -> S-(3-Methylbutanoyl)-dihydrolipoamide + Thiamine diphosphate in the mitochondria. 3-methyl-2-oxobutanoate dehydrogenase, 3-Methyl-1-hydroxybutyl-ThPP transforming (EC 1.2.4.4), encoded by Cre12.g539900.t1.1 and Cre06.g311050.t1.2.
- Coenzyme A + S-(3-Methylbutanoyl)-dihydrolipoamide -> Isovaleryl-CoA + Dihydrolipoamide in the mitochondria. dihydrolipoyllysine-residue (2-methylpropanoyl)transferase, Isovaleryl-CoA forming (EC 2.3.1.168), encoded by Cre04.g228350.t1.1.
- Isovaleryl-CoA + Flavin adenine dinucleotide oxidized -> 3-Methylbut-2-enoyl-CoA + Flavin adenine dinucleotide reduced in the mitochondria. isovaleryl-coa dehydrogenase, encoded by Cre06.g296400.t1.2.
- 3-Methylbut-2-enoyl-CoA + H2O <-> 3-Hydroxyisovaleryl-CoA in the mitochondria. enoyl-coa hydratase, 3-Hydroxyisovaleryl-CoA forming (EC 4.2.1.17), encoded by Cre10.g463150.t1.1.
- ATP + 3-Methylbut-2-enoyl-CoA + Bicarbonate -> ADP + Phosphate + 3-Methylglutaconyl-CoA in the mitochondria. methylcrotonoyl-coa carboxylase (EC 6.4.1.4), encoded by Cre06.g278098.t1.1 and Cre03.g181200.t1.2.
- (S)-3-Methyl-2-oxopentanoate + L-Glutamate <-> L-Isoleucine + 2-Oxoglutarate in the cytosol. branched-chain-amino-acid transaminase, encoded by Cre10.g458050.t1.2.
- L-Leucine + 2-Oxoglutarate <-> 4-Methyl-2-oxopentanoate + L-Glutamate in the cytosol. branched-chain-amino-acid transaminase, glutamate forming, encoded by Cre10.g458050.t1.2.
- L-Valine + 2-Oxoglutarate -> 3-Methyl-2-oxobutanoate + L-Glutamate in the cytosol. branched-chain-amino-acid transaminase, valine forming, encoded by Cre10.g458050.t1.2.
- L-Leucine + 2-Oxoglutarate <-> 4-Methyl-2-oxopentanoate + L-Glutamate in the chloroplast. branched-chain-amino-acid transaminase, glutamate forming, chloroplast (EC 2.6.1.42, 2.6.1.6, 2.6.1.67), encoded by Cre10.g458050.t1.2 or Cre02.g081400.t1.2.
- (S)-3-Methyl-2-oxopentanoate + L-Glutamate <-> L-Isoleucine + 2-Oxoglutarate in the chloroplast. branched-chain-amino-acid transaminase, chloroplast (EC 2.6.1.42), encoded by Cre10.g458050.t1.2 or Cre02.g081400.t1.2.
- L-Valine + 2-Oxoglutarate -> 3-Methyl-2-oxobutanoate + L-Glutamate in the chloroplast. branched-chain-amino-acid transaminase, valine forming, chloroplast (EC 2.6.1.42, 2.6.1.6), encoded by Cre10.g458050.t1.2 or Cre02.g081400.t1.2.